Pathway: Flagellar assembly - Pseudomonas sp. Stari2
KEGG pathway psdt02040
Organism: Pseudomonas sp. Stari2 (Prokaryotes > Bacteria > other Gammaproteobacteria > Pseudomonas)
Derived from the reference map by orthology, which does not show that the pathway is active here.
Only part of this genome's gene assignments is listed here.
Class: Cellular Processes > Cell motility

## Genes
flgB (NH234_22490): flagellar basal-body rod protein FlgB [K02387]
flgC (NH234_22485): flagellar basal-body rod protein FlgC [K02388]
flgD (NH234_22480): flagellar basal-body rod modification protein FlgD [K02389]
flgE (NH234_22475): flagellar hook protein FlgE [K02390]
flgG (NH234_08845): flagellar basal-body rod protein FlgG [K02392]
flgH (NH234_08850): flagellar L-ring protein FlgH [K02393]
flgJ (NH234_08860): peptidoglycan hydrolase FlgJ [K02395]
flgK (NH234_08865): flagellar hook-associated protein 1 [K02396]
flgM (NH234_22510): negative regulator of flagellin synthesis FlgM [K02398]
flhA (NH234_09125): flagellar biosynthesis protein FlhA [K02400]
flhB (NH234_09100): flagellar biosynthesis protein FlhB [K02401]
fliA (NH234_09140): RNA polymerase sigma factor FliA [K02405]
fliD (NH234_08985): flagellar hook-associated protein 2 [K02407]
fliE (NH234_09015): flagellar hook-basal body complex protein FliE [K02408]
fliF (NH234_09020): flagellar M-ring protein FliF [K02409]
fliG (NH234_09025): flagellar motor switch protein FliG [K02410]
fliH (NH234_09030): flagellar assembly protein FliH [K02411]
fliI (NH234_09035): flagellum-specific ATP synthase [K02412; EC 7.4.2.8]
fliJ (NH234_09040): flagellar protein FliJ [K02413]
fliL (NH234_09065): flagellar protein FliL [K02415]
fliL (NH234_28640): flagellar protein FliL [K02415]
fliM (NH234_09070): flagellar motor switch protein FliM [K02416]
fliN (NH234_09075): flagellar motor switch protein FliN [K02417]
fliO (NH234_09080): flagellar protein FliO/FliZ [K02418]
fliP (NH234_09085): flagellar biosynthesis protein FliP [K02419]
fliQ (NH234_09090): flagellar biosynthesis protein FliQ [K02420]
fliR (NH234_09095): flagellar biosynthesis protein FliR [K02421]
fliS (NH234_08990): flagellar secretion chaperone FliS [K02422]
NH234_08995: flagellar protein FliT [K02423]
motA (NH234_03470): flagellar motor stator protein MotA [K02556]
motB (NH234_03475): chemotaxis protein MotB [K02557]
motD (NH234_09170): chemotaxis protein MotB [K02557]
rpoD (NH234_27170): RNA polymerase primary sigma factor [K03086]
